Ribosome - Rhodopseudomonas palustris DX-1
KEGG pathway rpx03010
Organism: Rhodopseudomonas palustris DX-1 (Prokaryotes > Bacteria > Alphaproteobacteria > Rhodopseudomonas)
The steps and any description are KEGG's general ones. This genome's genes are matched to them by orthology.
Only part of this genome's gene assignments is listed here.
Class: Genetic Information Processing > Translation

Genes:
- Rpdx1_2193: ribosomal protein L14 [K02874]
- Rpdx1_2202: ribosomal protein L15 [K02876]
- Rpdx1_4574: ribosomal 5S rRNA E-loop binding protein Ctc/L25/TL5 [K02897]
- Rpdx1_4411: ribosomal protein L36 [K02919]
- Rpdx1_2195: 50S ribosomal protein L5 [K02931]
- Rpdx1_2164: ribosomal protein L7/L12 [K02935]
- Rpdx1_2348: ribosomal protein L9 [K02939]
- Rpdx1_0066: ribosomal protein S1 [K02945]
- Rpdx1_2206: 30S ribosomal protein S11 [K02948]
- Rpdx1_2205: 30S ribosomal protein S13 [K02952]
- Rpdx1_0391: ribosomal protein S16 [K02959]
- Rpdx1_2350: ribosomal protein S18 [K02963]
- Rpdx1_2187: ribosomal protein S19 [K02965]
- Rpdx1_2351: ribosomal protein S6 [K02990]
